Pentose phosphate pathway in Natronomonas moolapensis (strain DSM 18674 / JCM 14361 / 8.8.11)
Subsystem of Path2Models BMID000000142162, a genome-scale metabolic model of Natronomonas moolapensis (strain DSM 18674 / JCM 14361 / 8.8.11). It holds 14 reactions and 14 genes.
The model assigns no subsystems; reactions are grouped by the KEGG pathway of their KEGG reaction, so a group may be only a fragment of its pathway. Arrows are two-way because the pipeline did not curate directions.

- D-fructofuranose 1,6-bisphosphate(4-) <=> D-glyceraldehyde 3-phosphate + glycerone phosphate in the intracellular. D-fructose-1,6-bisphosphate D-glyceraldehyde-3-phosphate-lyase (glycerone-phosphate-forming) (EC 4.1.2.13), encoded by NMLP_RS00985 or NMLP_RS09000. KEGG R01068, R01070.
- D-glyceraldehyde 3-phosphate + acetaldehyde <=> 2-deoxy-D-ribofuranose 5-phosphate(2-) in the intracellular. 2-deoxy-D-ribose-5-phosphate acetaldehyde-lyase (D-glyceraldehyde-3-phosphate-forming) (EC 4.1.2.4), encoded by NMLP_RS08975 or deoC. KEGG R01066.
- H2O + NADP(+) + D-glyceraldehyde 3-phosphate <=> 2 H(+) + 3-phospho-D-glycerate + NADPH in the intracellular. D-glyceraldehyde 3-phosphate:NADP+ oxidoreductase (EC 1.2.1.9), encoded by NMLP_RS02805 or NMLP_RS12585 or NMLP_RS12595. KEGG R01058.
- H2O + D-fructofuranose 1,6-bisphosphate(4-) <=> beta-D-fructofuranose 6-phosphate(2-) + phosphate in the intracellular. D-Fructose-1,6-bisphosphate 1-phosphohydrolase (EC 3.1.3.11), encoded by NMLP_RS09005. KEGG R00762, R04780.
- beta-D-fructofuranose 6-phosphate(2-) <=> alpha-D-glucose 6-phosphate(2-) in the intracellular. alpha-D-Glucose 6-phosphate ketol-isomerase (EC 5.3.1.9), encoded by NMLP_RS05500. KEGG R02740.
- alpha-D-glucose 6-phosphate(2-) <=> beta-D-glucose 6-phosphate(2-) in the intracellular. alpha-D-Glucose 6-phosphate ketol-isomerase (EC 5.1.3.15, 5.3.1.9), encoded by NMLP_RS05500. KEGG R02739.
- H(+) + D-fructofuranose 1,6-bisphosphate(4-) + ADP <=> ATP + beta-D-fructofuranose 6-phosphate(2-) in the intracellular. ATP:D-fructose-6-phosphate 1-phosphotransferase (EC 2.7.1.11), encoded by NMLP_RS09005. KEGG R00756, R04779.
- H(+) + AMP + D-fructofuranose 1,6-bisphosphate(4-) <=> ADP + beta-D-fructofuranose 6-phosphate(2-) in the intracellular. ADP:D-fructose-6-phosphate 1-phosphotransferase (EC 2.7.1.146), encoded by NMLP_RS09005. KEGG R05805, R09084.
- H(+) + AMP + 5-phosphoribosyl diphosphate <=> ATP + D-ribose 5-phosphate in the intracellular. ATP:D-ribose-5-phosphate diphosphotransferase (EC 2.7.6.1), encoded by prs. KEGG R01049.
- D-ribulose 5-phosphate(2-) <=> D-ribose 5-phosphate in the intracellular. D-ribose-5-phosphate aldose-ketose-isomerase (EC 5.3.1.20, 5.3.1.6), encoded by rpiA. KEGG R01056.
- alpha-D-ribose 1-phosphate(2-) <=> D-ribose 5-phosphate in the intracellular. D-Ribose 1,5-phosphomutase (EC 5.4.2.2, 5.4.2.7), encoded by glmM. KEGG R01057.
- CO(2) + D-ribulose 5-phosphate(2-) + NADPH <=> 6-phosphonatooxy-D-gluconate + NADP(+) in the intracellular. 6-phospho-D-gluconate:NADP+ 2-oxidoreductase (decarboxylating) (EC 1.1.1.-, 1.1.1.44), encoded by gnd. KEGG R01528.
- H(+) + 2-dehydro-3-deoxy-6-phosphonato-D-gluconate(3-) + ADP <=> ATP + 2-dehydro-3-deoxy-D-gluconate in the intracellular. ATP:2-dehydro-3-deoxy-D-gluconate 6-phosphotransferase (EC 2.7.1.45), encoded by kdgK1. KEGG R01541.
- H(+) + reduced ferredoxin + D-glycerate <=> oxidized ferredoxin + H2O + D-glyceraldehyde in the intracellular. glyceraldehyde ferredoxin oxidoreductase (EC 1.2.7.5), encoded by NMLP_RS02805 or NMLP_RS12585 or NMLP_RS12595. KEGG R08571.

Genes: NMLP_RS00985, NMLP_RS09000, NMLP_RS09005, NMLP_RS05500, NMLP_RS08975, deoC, prs, rpiA, gnd, kdgK1, glmM, NMLP_RS02805, NMLP_RS12585, NMLP_RS12595